One subsystem of Koduru2022 - Lactobacillus plantarum WCFS1  (SizheQiu/LbPtEPS), a genome-scale metabolic model of Lactiplantibacillus plantarum WCFS1: 29 reactions and 18 genes.

- CoA + (R)-Mevalonate + 2 NADP+ <=> 2 H+ + Hydroxymethylglutaryl-CoA + 2 NADPH in the cytoplasm. Hydroxymethylglutaryl CoA reductase (EC 1.1.1.34), encoded by COBRAProtein436 [lp_0447].
- CoA + H+ + Hydroxymethylglutaryl-CoA <=> Acetoacetyl-CoA + Acetyl-CoA + H2O in the cytoplasm. Hydroxymethylglutaryl CoA synthase (EC 4.1.3.5), encoded by COBRAProtein437 [lp_2067].
- 2 Acetyl-CoA => Acetoacetyl-CoA + CoA in the cytoplasm. acetyl-CoA C-acetyltransferase (EC 2.3.1.9), no gene assigned.
- Chorismate <=> Isochorismate in the cytoplasm. isochorismate synthase (EC 5.4.99.6), no gene assigned.
- 2-Oxoglutarate + Isochorismate => CO2 + 2-succinyl-6-hydroxy-2,4-cyclohexadiene in the cytoplasm. 2-succinyl-6-hydroxy-2,4-cyclohexadiene 1-carboxylate synthase (EC 2.2.1.9), no gene assigned.
- 2-succinyl-6-hydroxy-2,4-cyclohexadiene => 2 Succinyl 6 hydroxy 2 4 cyclohexadiene 1 carboxylate + Pyruvate in the cytoplasm. 2-succinyl-6-hydroxy-2,4-cyclohexadiene-1-carboxylate synthase (EC 4.2.99.20), no gene assigned.
- 2 Succinyl 6 hydroxy 2 4 cyclohexadiene 1 carboxylate => H2O + o_Succinylbenzoate in the cytoplasm. O succinylbenzoate CoA synthase (EC 4.2.1.113), no gene assigned.
- ATP + CoA + o_Succinylbenzoate => AMP + Diphosphate + O Succinylbenzoyl CoA in the cytoplasm. o succinylbenzoate CoA ligase (EC 6.2.1.26), no gene assigned.
- O Succinylbenzoyl CoA => CoA + 1,4-Dihydroxy-2-naphthoate in the cytoplasm. naphthoate synthase (EC 4.1.3.36), no gene assigned.
- 1,4-Dihydroxy-2-naphthoate + NAD+ + all-trans-Octaprenyl diphosphate => 2-Demethylmenaquinone 8 + CO2 + NADH + Diphosphate in the cytoplasm. 1 4 dihydroxy 2 naphthoate octaprenyltransferase (EC 2.5.1.74), encoded by COBRAProtein260 [lp_1135] or COBRAProtein261 [lp_1546].
- 2-Demethylmenaquinone 8 + S-Adenosyl-L-methionine => S-Adenosyl-L-homocysteine + H+ + Menaquinone 8 in the cytoplasm. ubiquinone/menaquinone biosynthesis methyltransferase (EC 2.1.1.163), encoded by COBRAProtein95 [lp_3431].
- 1,4-Dihydroxy-2-naphthoate + all trans Heptaprenyl diphosphate + NAD+ => 2-Demethylmenaquinone-7 + CO2 + NADH + Diphosphate in the cytoplasm. DHNAOT1 (EC 2.5.1.74), encoded by COBRAProtein260 [lp_1135] or COBRAProtein261 [lp_1546].
- 2-Demethylmenaquinone-7 + S-Adenosyl-L-methionine => S-Adenosyl-L-homocysteine + H+ + Menaquinone 7 in the cytoplasm. S adenosylmethione2 demethylmenaquinone methyltransferase (EC 2.1.1.163), encoded by COBRAProtein95 [lp_3431].
- ATP + (R)-Mevalonate => (R)-5-Phosphomevalonate + ADP + H+ in the cytoplasm. mevalonate kinase (EC 2.7.1.36), encoded by COBRAProtein527 [lp_1735].
- (R)-5-Phosphomevalonate + ATP => (R)-5-Diphosphomevalonate + ADP in the cytoplasm. phosphomevalonate kinase (EC 2.7.4.2), encoded by COBRAProtein650 [lp_1733].
- (R)-5-Diphosphomevalonate + ATP => ADP + CO2 + Isopentenyl diphosphate + Phosphate in the cytoplasm. diphosphomevalonate decarboxylase (EC 4.1.1.33), encoded by COBRAProtein273 [lp_1734].
- Dimethylallyl diphosphate + Isopentenyl diphosphate => Geranyl diphosphate + Diphosphate in the cytoplasm. dimethylallyltranstransferase (EC 2.5.1.1), encoded by COBRAProtein270 [lp_1602].
- Geranyl diphosphate + Isopentenyl diphosphate => Farnesyl diphosphate + Diphosphate in the cytoplasm. geranyltranstransferase (EC 2.5.1.10), encoded by COBRAProtein270 [lp_1602].
- Farnesyl diphosphate + 8 Isopentenyl diphosphate => 8 Diphosphate + Undecaprenyl diphosphate in the cytoplasm. Undecaprenyl diphosphate synthase (EC 2.5.1.31), encoded by COBRAProtein793 [lp_1066] and COBRAProtein794 [lp_1134] and COBRAProtein795 [lp_2051] and COBRAProtein582 [lp_1067].
- Farnesyl diphosphate + Isopentenyl diphosphate => Geranylgeranyl diphosphate + Diphosphate in the cytoplasm. geranylgeranyl diphosphate synthase (EC 2.5.1.29), encoded by COBRAProtein582 [lp_1067] or COBRAProtein261 [lp_1546].
- Farnesyl diphosphate + 4 Isopentenyl diphosphate => all trans Heptaprenyl diphosphate + 4 Diphosphate in the cytoplasm. prenyl transferase (EC 2.5.1.29), encoded by COBRAProtein582 [lp_1067] or COBRAProtein261 [lp_1546].
- Farnesyl diphosphate + Isopentenyl diphosphate => Diphosphate + Trans,trans,cis-Geranylgeranyl diphosphate in the cytoplasm. Farnesyl diphosphate Isopentenyl diphosphate farnesyl cistransferase (EC 2.5.1.1), encoded by COBRAProtein795 [lp_2051].
- Isopentenyl diphosphate <=> Dimethylallyl diphosphate in the cytoplasm. isopentenyl-diphosphate D-isomerase (EC 5.3.3.2), encoded by COBRAProtein470 [lp_1732].
- geranylgeranyl diphosphate synthase + 5 Isopentenyl diphosphate => all-trans-Octaprenyl diphosphate + 5 Diphosphate in the cytoplasm. geranylgeranyl diphosphate synthase (EC 2.5.1.90), encoded by COBRAProtein582 [lp_1067] or COBRAProtein261 [lp_1546].
- 1.5 O2 + Protoporphyrinogen_IX => 3 H2O + Protoporphyrin in the cytoplasm. protoporphyrinogen oxidase (aerobic) (EC 1.3.3.4), encoded by COBRAProtein661 [lp_2377].
- Fe2+ + Protoporphyrin => 2 H+ + Protoheme in the cytoplasm. Ferrochelatase (EC 4.99.1.1), encoded by COBRAProtein297 [lp_1296].
- Adenosyl cobyrinate diamide + 4 ATP + 4 L-Glutamine + 4 H2O <=> Adenosyl-cobyric acid + 4 ADP + 4 L-Glutamate + 4 H+ + 4 Phosphate in the cytoplasm. Adenosylcobyric acid synthase (glutamine-hydrolysing) (EC 6.3.5.10), encoded by COBRAProtein813 [lp_2382].
- CoA + (R)-Mevalonate + 2 NAD+ => 2 H+ + Hydroxymethylglutaryl-CoA + 2 NADH in the cytoplasm. (R)-Mevalonate:NAD+ oxidoreductase (CoA-acetylating) (EC 1.1.1.88), encoded by COBRAProtein436 [lp_0447].
- 2 geranylgeranyl diphosphate synthase + H+ + NADPH <=> NADP+ + 2 Diphosphate + Squalene in the cytoplasm. Squalene synthase (EC 2.5.1.21), encoded by COBRAProtein891 [lp_3263].

Genes: COBRAProtein95, COBRAProtein260, COBRAProtein261, COBRAProtein270, COBRAProtein273, COBRAProtein297, COBRAProtein436, COBRAProtein437, COBRAProtein470, COBRAProtein527, COBRAProtein582, COBRAProtein650, COBRAProtein661, COBRAProtein793, COBRAProtein794, COBRAProtein795, COBRAProtein813, COBRAProtein891

Subsystem: Terpenoid compounds metabolism